Heme synthesis in Salmonella enterica subsp enterica serovar Enteritidis str 78 1757
Subsystem of AGORA2 Salmonella enterica subsp enterica serovar Enteritidis str 78 1757, a genome-scale metabolic model of Salmonella enterica subsp enterica serovar Enteritidis str 78 1757, version 2.01. It holds 9 reactions and 8 genes.

1. Ferrochelatase, Cytosol
   Fe2+ + Protoporphyrin => 2 proton + Protoheme  (cytosol)
   Genes: SEEE1757_RS44765

2. Heme O synthase, EC 2.5.1.-
   Farnesyl diphosphate + Water + Protoheme => Heme O + Diphosphate  (cytosol)
   Genes: SEEE1757_RS44525

3. glutamate-1-semialdehyde aminotransferase, EC 5.4.3.8
   L-Glutamate 1-semialdehyde <=> 5-Amino-4-oxopentanoate  (cytosol)
   Genes: SEEE1757_RS39940

4. Porphobilinogen Synthase, EC 4.2.1.24
   2 5-Amino-4-oxopentanoate => 2 Water + proton + Porphobilinogen  (cytosol)
   Genes: SEEE1757_RS44185

5. Hydroxymethylbilane Synthase, EC 2.5.1.61, 4.3.1.8
   Water + 4 Porphobilinogen => Hydroxymethylbilane + 4 Ammonium  (cytosol)
   Genes: SEEE1757_RS26310

6. Uroporphyrinogen-Iii Synthase, EC 4.2.1.75
   Hydroxymethylbilane => Water + Uroporphyrinogen III  (cytosol)
   Genes: SEEE1757_RS26315

7. Uroporphyrinogen Decarboxylase (Uroporphyrinogen Iii), EC 4.1.1.37
   4 proton + Uroporphyrinogen III => 4 Carbon dioxide + Coproporphyrinogen III  (cytosol)
   Genes: SEEE1757_RS39320

8. Coproporphyrinogen Oxidase (O2 Required), EC 1.3.3.3
   Coproporphyrinogen III + 2 proton + O2 => 2 Carbon dioxide + 2 Water + Protoporphyrinogen IX  (cytosol)
   Genes: SEEE1757_RS42865

9. uroporphyrinogen decarboxylase (uroporphyrinogen I), EC 4.1.1.37
   UroporphyrinogenI + 4 proton => 4 Carbon dioxide + Coproporphyrinogen I  (cytosol)
   Genes: SEEE1757_RS39320

Genes: SEEE1757_RS42865, SEEE1757_RS44765, SEEE1757_RS39940, SEEE1757_RS44525, SEEE1757_RS26310, SEEE1757_RS44185, SEEE1757_RS26315, SEEE1757_RS39320